2862_or_mb1_mdr_rdr_dp_mb2_lib_bz_fix (JorgeAEP/JorgeEspejel_MasterThesis): genome-scale metabolic model of an organism or community that the file does not name
File 2862_or_mb1_mdr_rdr_dp_mb2_lib_bz_fix.xml in the GitHub repository JorgeAEP/JorgeEspejel_MasterThesis.

The model has 2690 reactions, 1756 metabolites and 1252 genes. Metabolites by compartment: cytosol 1099, periplasm 340, extracellular space 317.
The model file names no subsystems; reactions are grouped by the subsystem or pathway that their identifiers have in BiGG, VMH, KEGG or MetaCyc, so a group may be only a fragment of its pathway.

Subsystems (reactions, genes):
- Exchange and demand reactions: 321, 0
- Transport, Inner Membrane: 252, 173
- Fatty Acid Metabolism: 130, 14
- Transport: 129, 107
- Alternate Carbon Metabolism: 125, 129
- Glycerophospholipid metabolism: 123, 25
- Transport, Outer Membrane Porin: 119, 7
- Nucleotide Salvage Pathway: 117, 99
- Cofactor and Prosthetic Group Biosynthesis: 114, 121
- Transport, Outer Membrane: 99, 25
- PHAs Metabolism: 79, 5
- Inorganic Ion Transport and Metabolism: 61, 62
- Membrane Lipid Metabolism: 54, 25
- Arginine and proline metabolism: 46, 38
- Cell Envelope Biosynthesis: 43, 38
- Transport, extracellular: 32, 20
- Murein Recycling: 31, 36
- Oxidative Phosphorylation: 30, 59
- Methionine Metabolism: 27, 23
- Valine, leucine, and isoleucine metabolism: 26, 28
- Amino Acid Metabolism: 26, 6
- Purine and Pyrimidine Biosynthesis: 26, 33
- Transport, ABC system: 23, 37
- Reactions with no subsystem: 22, 22
- Tyrosine, Tryptophan, and Phenylalanine Metabolism: 21, 24
- Glycolysis / Gluconeogenesis: 20, 26
- Pyruvate metabolism: 18, 21
- Transport, solvent extrusion: 17, 13
- Threonine and Lysine Metabolism: 17, 26
- Lysine metabolism: 16, 11
- Citric Acid Cycle: 16, 26
- Cysteine Metabolism: 16, 21
- Histidine metabolism: 16, 20
- Butanoate metabolism: 15, 15
- Alternate Carbon and Nitrogen source, Dipeptide Metabolism: 14, 2
- Folate Metabolism: 14, 18
- Murein Biosynthesis: 13, 13
- Pentose phosphate pathway: 13, 13
- Glycine and Serine Metabolism: 12, 20
- Nitrogen metabolism: 11, 11
- Carbohydrates and related molecules: 11, 4
- Xenobiotic tolerance: 11, 8
- Lipopolysaccharide Biosynthesis / Recycling: 11, 9
- Lipids: 10, 6
- ATP-driven transport: 10, 8
- Iron uptake and metabolism: 10, 10
- Alternate Carbon and Nitrogen source, D Amino acids Metabolism: 9, 2
- Alanine and Aspartate Metabolism: 9, 14
- Secondary transporters: 8, 5
- Cofactor and Prosthetic Group Metabolism: 8, 11
- Glutamate metabolism: 8, 6
- Anaplerotic Reactions: 8, 9
- Metabolite Repair: 8, 2
- Aromatic Compounds Degradation, B Ketoadipate pathway: 7, 5
- Propanoate metabolism: 7, 5
- Methylglyoxal Metabolism: 7, 13
- Fatty acid activation: 7, 4
- Phosphate and sulfur: 7, 1
- Starch and sucrose metabolism: 7, 5
- Nucleotide Metabolism: 6, 6
- Amino acids and related molecules: 6, 3
- Valine, leucine and isoleucine degradation: 6, 16
- Nucleotides and nucleic acids: 5, 2
- Glyoxylate Metabolism: 5, 5
- Fatty Acid Degradation: 5, 6
- Purine metabolism: 5, 4
- Tryptophan metabolism: 5, 5
- Sulfur metabolism: 5, 6
- Phenylalanine, tyrosine and tryptophan biosynthesis: 5, 6
- Aromatic Compound degradation: 5, 1
- NAD Metabolism: 5, 6
- Central Metabolism: 4, 6
- Tyrosine metabolism: 4, 8
- Carbohydrate Metabolism: 4, 2
- Selenoamino acid metabolism: 4, 4
- Glycine, serine and threonine metabolism: 4, 4
- Heavy Metal Tolerance: 4, 3
- Redox Metabolism: 4, 3
- Glyoxylate and dicarboxylate metabolism: 4, 8
- Alternate Carbon and Nitrogen source, Nucleotide Metabolism: 3, 2
- Fructose and mannose metabolism: 3, 3
- Other Amino Acid Metabolism: 3, 4
- Riboflavin metabolism: 3, 4
- Vitamins and Cofactor Biosynthesis: 3, 2
- Purine metabolism (De novo): 3, 4
- Stickland Reaction: 3, 2
- Pyrimidine metabolism: 3, 5
- Nucleotides: 3, 4
- Oxidoreduction of electron transfer metabolites: 3, 3
- Fatty acid synthesis: 3, 2
- Vitamin B6 metabolism: 3, 2
- Phenylalanine metabolism: 3, 7
- Lipid Metabolism: 2, 1
- Pentose and glucuronate interconversions: 2, 1
- Vitamins & Cofactor Biosynthesis: 2, 2
- Phosphonate and phosphinate metabolism: 2, 1
- TCA cycle: 2, 4
- Glycerolipid metabolism: 2, 5
- beta-Alanine metabolism: 2, 2
- Alternate Carbon and Nitrogen source, Ectoine Metabolism: 2, 1
- ROS Detoxification: 2, 6
- Energy Metabolism: 2, 2
- Fatty acid biosynthesis: 2, 1
- Folate biosynthesis: 2, 1
- Phenylacetyl-CoA pathway: 2, 3
- Alternate Carbon, Ascorbate and Aldarate Metabolism: 2, 2
- Membrane bioenergetics: 2, 1
- PEP-dependent transporter: 2, 2
- Lysine degradation: 2, 3
- Glutathione metabolism: 2, 6
- Biomass and maintenance functions: 2, 2
- Phosphonate and phosphate metabolism: 2, 0
- Inorganic polyphosphates metabolism: 2, 1
- Ubiquinone and other terpenoid-quinone biosynthesis: 1, 0
- Alanine, aspartate and glutamate metabolism: 1, 1
- Benzoate degradation: 1, 1
- Urea cycle and metabolism of amino groups: 1, 2
- Amino acid metabolism: Valine, Leucine and Isoleucine biosynthesis: 1, 3
- Energy Production and Conversion: 1, 1
- Alternate Carbon, Butanediol Metabolism: 1, 4
- Coenzymes and prosthetic groups: 1, 3
- IMP Biosynthesis: 1, 1
- 1 2 Propanediol Catabolism: 1, 2
- Ubiquinone Biosynthesis: 1, 1
- Cofactor and Prosthetic Group Biosynthesis, Pantothenate and CoA Biosynthesis: 1, 1
- Urea cycle/amino group metabolism: 1, 1
- Cellulose Metabolism: 1, 1
- Other function: 1, 1
- Alternate Carbon and Nitrogen source, Amines and Polyamines Metabolism: 1, 1
- Carbon metabolism: 1, 0
- Pyrimidine catabolism: 1, 0
- Methane metabolism: 1, 7
- Photosynthesis: 1, 1
- Glycolysis: 1, 2
- Vitamin B12 and protoheme metabolism: 1, 1
- Membrane Metabolism: 1, 0
- Putative Transporters: 1, 1
- Calvin cycle/Pentose phosphate pathway: 1, 0
- Terpenoid backbone biosynthesis: 1, 5
- Sulfite metabolism: 1, 1
- Fatty acid elongation: 1, 2
- L-alpha-aminoadipic acid (L-AAA) biosynthesis: 1, 0
- Alternate Carbon: 1, 1
- Cofactor and Prosthetic Group Biosynthesis, Terpenoid backbone biosynthesis: 1, 1
- Cell Wall/Membrane/Envelope Metabolism: 1, 1
- Inositol phosphate metabolism: 1, 1
- Inositol Metabolism: 1, 2
- Nicotinate and nicotinamide metabolism: 1, 1
- Other: 1, 0
- ORN transport: 1, 1
- aminophosphonate metabolism: 1, 1
- Pantothenate and CoA biosynthesis: 1, 1
- Gluconeogenesis: 1, 1
- Glyoxylate Biosynthesis: 1, 0
- Amino acid metabolism: Proline and Arginine metabolism: 1, 1
- Pyridoxine Metabolism: 1, 1
- Aminosugar metabolism: 1, 1
- UREA CYCLE: 1, 8
- Xylan Metabolism: 1, 1
- Channel-type facilitator: 1, 3

Biomass reaction Biomass reaction: 0.000223 10-Formyltetrahydrofolate [cytosol] + 0.513689 L-Alanine [cytosol] + 0.000223 S-Adenosyl-L-methionine [cytosol] + 0.295792 L-Arginine [cytosol] + 0.241055 L-Asparagine [cytosol] + 0.241055 L-Aspartate [cytosol] + 54.1248 ATP [cytosol] + 0.005205 Calcium [cytosol] + 0.005205 Chloride [cytosol] + 0.000576 Coenzyme A [cytosol] + 0.0001 Co2+ [cytosol] + 0.133508 CTP [cytosol] + 0.000709 Copper [cytosol] + 0.09158 L-Cysteine [cytosol] + 0.026166 DATP [cytosol] + 0.027017 DCTP [cytosol] + 0.027017 DGTP [cytosol] + 0.026166 DTTP [cytosol] + 0.000223 Flavin adenine dinucleotide oxidized [cytosol] + 0.006715 Fe2+ [cytosol] + 0.007808 Iron (Fe3+) [cytosol] + 0.26316 L-Glutamine [cytosol] + 0.26316 L-Glutamate [cytosol] + 0.612638 Glycine [cytosol] + 0.215096 GTP [cytosol] + 48.6015 H2O [cytosol] + 0.094738 L-Histidine [cytosol] + 0.290529 L-Isoleucine [cytosol] + 0.195193 Potassium [cytosol] + 0.019456 KDO(2)-lipid IV(A) [periplasm] + 0.450531 L-Leucine [cytosol] + 0.343161 L-Lysine [cytosol] + 0.153686 L-Methionine [cytosol] + 0.008675 Magnesium [cytosol] + 0.000223 5,10-Methylenetetrahydrofolate [cytosol] + 0.000691 Manganese [cytosol] + 0.0001 Menaquinol 8 [cytosol] + 0.013894 Two disacharide linked murein units, pentapeptide crosslinked tetrapeptide (A2pm->D-ala) (middle of chain) [periplasm] + 0.001831 Nicotinamide adenine dinucleotide [cytosol] + 0.000447 Nicotinamide adenine dinucleotide phosphate [cytosol] + 0.017868 Phosphatidylethanolamine (dihexadecanoyl, n-C16:0) [cytosol] + 0.045946 Phosphatidylethanolamine (dihexadecanoyl, n-C16:0) [periplasm] + 0.054154 Phosphatidylethanolamine (dihexadec-9enoyl, n-C16:1) [cytosol] + 0.02106 Phosphatidylethanolamine (dihexadec-9enoyl, n-C16:1) [periplasm] + 0.185265 L-Phenylalanine [cytosol] + 0.000223 Protoheme [cytosol] + 0.221055 L-Proline [cytosol] + 0.000223 Pyridoxal 5'-phosphate [cytosol] + 0.000223 Riboflavin [cytosol] + 0.215792 L-Serine [cytosol] + 0.000223 Siroheme [cytosol] + 0.004338 Sulfate [cytosol] + 0.000223 5,6,7,8-Tetrahydrofolate [cytosol] + 0.000223 Thiamine diphosphate [cytosol] + 0.253687 L-Threonine [cytosol] + 0.056843 L-Tryptophan [cytosol] + 0.137896 L-Tyrosine [cytosol] + 0.144104 UTP [cytosol] + 0.423162 L-Valine [cytosol] + 0.000341 Zinc [cytosol] => 53.95 ADP [cytosol] + 53.95 H+ [cytosol] + 53.9457 Phosphate [cytosol] + 0.773903 Diphosphate [cytosol]